A KEGG organism pathway
Organism: Xanthomonas sp. SI (Prokaryotes > Bacteria > other Gammaproteobacteria > Xanthomonas)
The steps and any description are KEGG's general ones. This genome's genes are matched to them by orthology.
Only part of this genome's gene assignments is listed here.

[Genes]
* rplA (HEP75_03289): large subunit ribosomal protein L1 [K02863]
* rplK (HEP75_03290): large subunit ribosomal protein L11 [K02867]
* rplN (HEP75_03269): large subunit ribosomal protein L14 [K02874]
* HEP75_03260: 50S ribosomal protein L15 [K02876]
* rplP (HEP75_03272): large subunit ribosomal protein L16 [K02878]
* rplR (HEP75_03263): large subunit ribosomal protein L18 [K02881]
* rplB (HEP75_03276): large subunit ribosomal protein L2 [K02886]
* rplT (HEP75_01725): large subunit ribosomal protein L20 [K02887]
* rplU (HEP75_02978): large subunit ribosomal protein L21 [K02888]
* rplV (HEP75_03274): large subunit ribosomal protein L22 [K02890]
* rplX (HEP75_03268): large subunit ribosomal protein L24 [K02895]
* rpmB (HEP75_04216): large subunit ribosomal protein L28 [K02902]
* rpmC (HEP75_03271): large subunit ribosomal protein L29 [K02904]
* rplC (HEP75_03279): large subunit ribosomal protein L3 [K02906]
* rpmF (HEP75_03146): large subunit ribosomal protein L32 [K02911]
* rpmG (HEP75_04215): large subunit ribosomal protein L33 [K02913]
* rpmH (HEP75_04360): large subunit ribosomal protein L34 [K02914]
* rpmI (HEP75_01724): large subunit ribosomal protein L35 [K02916]
* rpmJ (HEP75_02514): large subunit ribosomal protein L36 [K02919]
* rplE (HEP75_03267): large subunit ribosomal protein L5 [K02931]
* rpsL (HEP75_03284): small subunit ribosomal protein S12 [K02950]
* rpsM (HEP75_03258): small subunit ribosomal protein S13 [K02952]
* rpsO (HEP75_02679): small subunit ribosomal protein S15 [K02956]
* rpsQ (HEP75_03270): small subunit ribosomal protein S17 [K02961]
* rpsR (HEP75_02584): small subunit ribosomal protein S18 [K02963]
* rpsS (HEP75_03275): small subunit ribosomal protein S19 [K02965]
* rpsU (HEP75_00511): small subunit ribosomal protein S21 [K02970]
* rpsC (HEP75_03273): small subunit ribosomal protein S3 [K02982]
* rpsF (HEP75_02585): small subunit ribosomal protein S6 [K02990]
* rpsG (HEP75_03283): small subunit ribosomal protein S7 [K02992]
* rpsH (HEP75_03265): small subunit ribosomal protein S8 [K02994]
* rpsI (HEP75_03879): small subunit ribosomal protein S9 [K02996]

Name of this pathway: Ribosome - Xanthomonas sp. SI
KEGG pathway xai03010
Class: Genetic Information Processing > Translation
